iGC535_Pyruvate (cristalzucsd/Nitrosomonaseuropaea): Nicotinate and nicotinamide metabolism
Organism: an organism or community that the file does not name
3 reactions and 1 gene.
The model file names no subsystems; reactions are grouped by the subsystem or pathway that their identifiers have in BiGG, VMH, KEGG or MetaCyc, so a group may be only a fragment of its pathway.

1. L-aspartate oxidase (ASPO2), EC 1.4.1.21
   L-Aspartate + NAD+ => 2 H+ + Iminoaspartate + NADH  (cytosol)
   Genes: ALW85_RS09850

2. L-aspartate oxidase (ASPO2y), EC 1.4.1.21
   L-Aspartate + NADP+ => 2 H+ + Iminoaspartate + NADPH  (cytosol)
   Genes: ALW85_RS09850

3. NAPRTase (rev) (NAPRT), EC 2.4.2.11
   H+ + Nicotinate + 5-Phospho-alpha-D-ribose 1-diphosphate => Nicotinate D-ribonucleotide + Diphosphate  (cytosol)